One subsystem of 518.0 (lanl/friendlyNets), a genome-scale metabolic model of Bordetella bronchiseptica: 32 reactions and 35 genes.
The model file names no subsystems; reactions are grouped by the subsystem or pathway that their identifiers have in BiGG, VMH, KEGG or MetaCyc, so a group may be only a fragment of its pathway.

- (R)-3-Hydroxyoctanoyl-[acyl-carrier protein] <=> (2E)-Octenoyl-[acp] + H2O in the cytosol. (3R)-3-Hydroxybutanoyl-[acyl-carrier-protein] hydro-lyase (EC 2.3.1.85, 2.3.1.86, 4.2.1.58), encoded by QIX98774.1.
- NADH + H+ + (2E)-Octenoyl-[acp] => Octanoyl-ACP + NAD in the cytosol. Octanoyl-[acyl-carrier protein]:malonyl-CoA C-acyltransferase(decarboxylating, oxoacyl- and enoyl-reducing) (EC 1.3.1.9, 2.3.1.86), encoded by QIY00197.1 or QIY02122.1.
- Octanoyl-ACP + Malonyl-acyl-carrierprotein- => CO2 + 3-oxodecanoyl-acp + ACP in the cytosol. Octanoyl-[acyl-carrier protein]:malonyl-[acyl-carrier-protein] C-acyltransferase (decarboxylating) (EC 2.3.1.179, 2.3.1.180, 2.3.1.41), encoded by QIX99673.1.
- (R)-3-Hydroxydecanoyl-[acyl-carrier protein] + NADP <=> 3-oxodecanoyl-acp + NADPH + H+ in the cytosol. (3R)-3-Hydroxydecanoyl-[acyl-carrier-protein]:NADP+ oxidoreductase (EC 1.1.1.100, 2.3.1.85, 2.3.1.86), encoded by QIY01231.1 or QIX99675.1.
- hexadecanoyl-acp + CoA + H+ <=> Palmitoyl-CoA + ACP in the cytosol. [Acyl-carrier-protein] acetyltransferase, encoded by QIX99676.1.
- H+ + Malonyl-CoA + ACP <=> CoA + Malonyl-acyl-carrierprotein- in the cytosol. Malonyl-CoA:[acyl-carrier-protein] S-malonyltransferase (EC 2.3.1.39, 2.3.1.85, 2.3.1.86), encoded by QIX99676.1 or QIX99674.1.
- Butyryl-ACP + Malonyl-acyl-carrierprotein- => 3-Oxohexanoyl-[acp] + CO2 + ACP in the cytosol. butyryl-[acyl-carrier protein]:malonyl-[acyl-carrier-protein] C-acyltransferase (decarboxylating) (EC 2.3.1.179, 2.3.1.180, 2.3.1.41), encoded by QIX99673.1.
- D-3-Hydroxyhexanoyl-[acp] + NADP <=> NADPH + 3-Oxohexanoyl-[acp] in the cytosol. (3R)-3-Hydroxyhexanoyl-[acyl-carrier-protein]:NADP+ oxidoreductase (EC 1.1.1.100, 2.3.1.85, 2.3.1.86), encoded by QIY01231.1 or QIX99675.1.
- Acetyl-CoA + ACP <=> CoA + Acetyl-ACP in the cytosol. acetyl-CoA:[acyl-carrier-protein] S-acetyltransferase (EC 2.3.1.179, 2.3.1.180, 2.3.1.38), encoded by QIX99674.1.
- Acetyl-ACP + Malonyl-acyl-carrierprotein- => CO2 + Acetoacetyl-ACP + ACP in the cytosol. Acyl-[acyl-carrier-protein]:malonyl-[acyl-carrier-protein] C-acyltransferase (decarboxylating) (EC 2.3.1.179, 2.3.1.180, 2.3.1.41), encoded by QIX99673.1.
- NADP + (R)-3-Hydroxybutanoyl-[acyl-carrier protein] <=> NADPH + Acetoacetyl-ACP in the cytosol. (3R)-3-Hydroxybutanoyl-[acyl-carrier protein]:NADP+ oxidoreductase (EC 1.1.1.100, 2.3.1.85, 2.3.1.86), encoded by QIY01231.1 or QIX99675.1.
- Hexanoyl-ACP + H+ + Malonyl-acyl-carrierprotein- => 3-oxooctanoyl-acp + CO2 + ACP in the cytosol. hexanoyl-[acyl-carrier protein]:malonyl-[acyl-carrier-protein] C-acyltransferase (decarboxylating) (EC 2.3.1.179, 2.3.1.180, 2.3.1.41), encoded by QIX99673.1.
- NADP + (R)-3-Hydroxyoctanoyl-[acyl-carrier protein] <=> NADPH + H+ + 3-oxooctanoyl-acp in the cytosol. (3R)-3-Hydroxyoctanoyl-[acyl-carrier-protein]:NADP+ oxidoreductase (EC 1.1.1.100, 2.3.1.85, 2.3.1.86), encoded by QIY01231.1 or QIX99675.1.
- Acetyl-CoA + Malonyl-acyl-carrierprotein- => Acetoacetyl-ACP + CoA + CO2 in the cytosol. FabH (EC 2.3.1.180), encoded by QIX99677.1.
- Decanoyl-ACP + Malonyl-acyl-carrierprotein- => 3-oxododecanoyl-acp + CO2 + ACP in the cytosol. Decanoyl-[acyl-carrier protein]:malonyl-[acyl-carrier-protein] C-acyltransferase (decarboxylating) (EC 2.3.1.179, 2.3.1.180, 2.3.1.41), encoded by QIX99673.1.
- D-3-Hydroxydodecanoyl-[acp] + NADP <=> NADPH + 3-oxododecanoyl-acp in the cytosol. (3R)-3-Hydroxydodecanoyl-[acyl-carrier-protein]:NADP+ oxidoreductase (EC 1.1.1.100, 2.3.1.85, 2.3.1.86), encoded by QIY01231.1 or QIX99675.1.
- Dodecanoyl-ACP + Malonyl-acyl-carrierprotein- => 3-oxotetradecanoyl-acp + CO2 + ACP in the cytosol. dodecanoyl-[acyl-carrier-protein]:malonyl-[acyl-carrier-protein] C-acyltransferase (decarboxylating) (EC 2.3.1.179, 2.3.1.180, 2.3.1.41), encoded by QIX99673.1.
- NADP + HMA <=> NADPH + 3-oxotetradecanoyl-acp in the cytosol. (3R)-3-Hydroxytetradecanoyl-[acyl-carrier-protein]:NADP+ oxidoreductase (EC 1.1.1.100, 2.3.1.85, 2.3.1.86), encoded by QIY01231.1 or QIX99675.1.
- Myristoyl-ACP + Malonyl-acyl-carrierprotein- => CO2 + 3-oxohexadecanoyl-acp + ACP in the cytosol. Tetradecanoyl-[acyl-carrier protein]:malonyl-[acyl-carrier-protein] C-acyltransferase (decarboxylating) (EC 2.3.1.179, 2.3.1.180, 2.3.1.41), encoded by QIX99673.1.
- R-3-hydroxypalmitoyl-acyl-carrierprotein- + NADP <=> 3-oxohexadecanoyl-acp + NADPH in the cytosol. (3R)-3-Hydroxypalmitoyl-[acyl-carrier-protein]:NADP+ oxidoreductase (EC 1.1.1.100, 2.3.1.85, 2.3.1.86), encoded by QIY01231.1 or QIX99675.1.
- (R)-3-Hydroxybutanoyl-[acyl-carrier protein] <=> But-2-enoyl-[acyl-carrier protein] + H2O in the cytosol. (3R)-3-Hydroxybutanoyl-[acyl-carrier-protein] hydro-lyase (EC 4.2.1.58), encoded by QIX98774.1.
- NADH + 2 H+ + But-2-enoyl-[acyl-carrier protein] => NAD + Butyryl-ACP in the cytosol. Butyryl-[acyl-carrier protein]:malonyl-CoA C-acyltransferase(decarboxylating, oxoacyl- and enoyl-reducing) (EC 1.3.1.9, 2.3.1.86), encoded by QIY00197.1 or QIY02122.1.
- (2E)-Decenoyl-[acp] + NADH + 2 H+ => NAD + Decanoyl-ACP in the cytosol. Decanoyl-[acyl-carrier protein]:malonyl-CoA C-acyltransferase(decarboxylating, oxoacyl- and enoyl-reducing) (EC 1.3.1.9, 2.3.1.86), encoded by QIY00197.1 or QIY02122.1.
- D-3-Hydroxyhexanoyl-[acp] <=> (2E)-Hexenoyl-[acp] + H2O in the cytosol. (3R)-3-Hydroxybutanoyl-[acyl-carrier-protein] hydro-lyase (EC 2.3.1.85, 2.3.1.86, 4.2.1.58), encoded by QIX98774.1.
- NADH + H+ + (2E)-Hexenoyl-[acp] => NAD + Hexanoyl-ACP in the cytosol. Hexanoyl-[acyl-carrier protein]:malonyl-CoA C-acyltransferase(decarboxylating, oxoacyl- and enoyl-reducing) (EC 1.3.1.9, 2.3.1.86), encoded by QIY00197.1 or QIY02122.1.
- ATP + CoA + Palmitate => PPi + AMP + H+ + Palmitoyl-CoA in the cytosol. Palmitate:CoA ligase (AMP-forming) (EC 6.2.1.3), encoded by QIY01402.1 or QIY00164.1 or QIY01202.1 or QIX99530.1 or QIY00595.1 or QIY02461.1 or QIY01864.1 or QIX99079.1 or QIY01471.1 or QIY02555.1 or QIY01957.1 or QIY01752.1 or QIY01093.1 or QIY00567.1 or QIY01425.1 or QIY01384.1 or QIY03126.1 or QIX99969.1 or QIY00095.1.
- D-3-Hydroxydodecanoyl-[acp] <=> H2O + (2E)-Dodecenoyl-[acp] in the cytosol. (3R)-3-Hydroxybutanoyl-[acyl-carrier-protein] hydro-lyase (EC 2.3.1.85, 2.3.1.86, 4.2.1.58), encoded by QIX98774.1.
- (2E)-Dodecenoyl-[acp] + NADH + 2 H+ => Dodecanoyl-ACP + NAD in the cytosol. Dodecanoyl-[acyl-carrier protein]:malonyl-CoA C-acyltransferase(decarboxylating, oxoacyl- and enoyl-reducing) (EC 1.3.1.9, 2.3.1.86), encoded by QIY00197.1 or QIY02122.1.
- ATP + Acetyl-CoA + H2CO3 => ADP + Phosphate + H+ + Malonyl-CoA in the cytosol. Acetyl-CoA:carbon-dioxide ligase (ADP-forming) (EC 6.4.1.2), encoded by QIY02411.1 or QIY02306.1 or QIY00627.1 or QIX98708.1 or QIX98585.1 or QIX98707.1 or QIX99690.1.
- (2E)-Tetradecenoyl-[acp] + NADH + 2 H+ => NAD + Myristoyl-ACP in the cytosol. Tetradecanoyl-[acyl-carrier protein]:malonyl-CoA C-acyltransferase(decarboxylating, oxoacyl- and enoyl-reducing) (EC 1.3.1.9, 2.3.1.86), encoded by QIY00197.1 or QIY02122.1.
- R-3-hydroxypalmitoyl-acyl-carrierprotein- <=> H2O + (2E)-Hexadecenoyl-[acp] in the cytosol. (3R)-3-Hydroxypalmitoyl-[acyl-carrier-protein] hydro-lyase (EC 2.3.1.85, 2.3.1.86, 4.2.1.61), encoded by QIX98774.1.
- (2E)-Hexadecenoyl-[acp] + NADH + H+ => NAD + hexadecanoyl-acp in the cytosol. Hexadecanoyl-[acyl-carrier protein]:malonyl-CoA C-acyltransferase(decarboxylating, oxoacyl- and enoyl-reducing) (EC 1.3.1.9, 2.3.1.86), encoded by QIY00197.1 or QIY02122.1.

Subsystem: Fatty acid biosynthesis